Reactions with no subsystem in Lacticaseibacillus casei LOCK919 (part 2 of 2)
Subsystem of Lactobacillus casei LOCK919 (Tjmoutinho/Lactobacillus), a genome-scale metabolic model of Lacticaseibacillus casei LOCK919. It holds 298 reactions and 223 genes.

150. Maltodextrin glucosidase (maltoheptaose) (rxn08936_c)
   H2O + Maltoheptaose ⇌ D-Glucose + Maltohexaose  (cytosol)
   Genes: 1318635_._3_._peg_._1088 or 1318635_._3_._peg_._2834

151. beta-glucosidase (methyl-alpha-D-glucoside) (rxn09978_c), EC 3.2.1.21
   H2O + alpha-Methyl-D-glucoside ⇌ D-Glucose + Methanol  (cytosol)
   Genes: 1318635_._3_._peg_._2820 or 1318635_._3_._peg_._540 or 1318635_._3_._peg_._797

152. beta-glucosidase (rxn09979_c), EC 3.2.1.21
   H2O + beta-Methylglucoside ⇌ D-Glucose + Methanol  (cytosol)
   Genes: 1318635_._3_._peg_._2820 or 1318635_._3_._peg_._540 or 1318635_._3_._peg_._797

153. Gal-beta1->3GalNAc-beta1->4Gal-beta1->4Glc-beta1->1'Cer galactohydrolase (rxn03462_c), EC 3.2.1.23
   H2O + GA1 ⇌ Galactose + GA2  (cytosol)
   Genes: 1318635_._3_._peg_._307

154. rxn06752 (rxn06752_c), EC 3.2.1.18
   H2O + GM2 ⇌ Neu5Ac + GA2  (cytosol)
   Genes: 1318635_._3_._peg_._2820 or 1318635_._3_._peg_._540 or 1318635_._3_._peg_._797

155. rxn06394 (rxn06394_c), EC 3.2.1.18
   Neu5Ac + LacCer ⇌ H2O + GM3  (cytosol)
   Genes: 1318635_._3_._peg_._2820 or 1318635_._3_._peg_._540 or 1318635_._3_._peg_._797

156. rxn03467 (rxn03467_c), EC 3.2.1.18
   H2O + GT1b ⇌ Neu5Ac + GD1b  (cytosol)
   Genes: 1318635_._3_._peg_._2820 or 1318635_._3_._peg_._540 or 1318635_._3_._peg_._797

157. rxn06760 (rxn06760_c), EC 3.2.1.18
   Neu5Ac + GM1 ⇌ H2O + GD1a  (cytosol)
   Genes: 1318635_._3_._peg_._2820 or 1318635_._3_._peg_._540 or 1318635_._3_._peg_._797

158. rxn03185 (rxn03185_c), EC 2.4.99.8
   CMP-N-acetylneuraminate + GD1a ⇌ CMP + H+ + GT1b  (cytosol)
   Genes: 1318635_._3_._peg_._1761

159. rxn06759 (rxn06759_c), EC 2.4.99.8
   CMP-N-acetylneuraminate + GM1 ⇌ CMP + H+ + GD1b  (cytosol)
   Genes: 1318635_._3_._peg_._1761

160. ATP:nucleoside-phosphate phosphotransferase (rxn05814_c), EC 2.7.4.4
   ATP + Nucleoside phosphate ⇌ ADP + NDP  (cytosol)
   Genes: 1318635_._3_._peg_._1754

161. myristoyl-lipoteichoic acid synthesis (n=24), unlinked, D-alanine substituted (rxn10317_c)
   24 ATP + 24 D-Alanine + Myristoyllipoteichoic acid (n=24), linked, unsubstituted → 24 PPi + 24 AMP + 50 H+ + Myristoyllipoteichoic acid (n=24), linked, D-alanine substituted  (cytosol)
   Genes: 1318635_._3_._peg_._894

162. diacylglycerol kinase (n-C14:1) (rxn08296_c), EC 2.7.1.107
   ATP + 1,2-Diacyl-sn-glycerol ditetradec-7-enoyl ⇌ ADP + 1,2-ditetradec-7-enoyl-sn-glycerol 3-phosphate  (cytosol)
   Genes: 1318635_._3_._peg_._1644

163. CDP-diacylglycerol synthetase (n-C14:1) (rxn08308_c), EC 2.7.7.41
   CTP + 1,2-ditetradec-7-enoyl-sn-glycerol 3-phosphate ⇌ PPi + H+ + CDP-1,2-ditetradec-7-enoylglycerol  (cytosol)
   Genes: 1318635_._3_._peg_._1705

164. O3-acetyl-L-serine:thiosulfate 2-amino-2-carboxyethyltransferase (reducing, L-cysteine-forming) (rxn05733_c), EC 2.5.1.47, 2.5.1.49
   H2S2O3 + O-Acetyl-L-serine + trdrd → Acetate + H+ + Sulfite + L-Cysteine + trdox  (cytosol)
   Genes: 1318635_._3_._peg_._570

165. citrate oxaloacetate-lyase (forming acetate from the pro-S carboxymethyl group of citrate) (rxn00265_c), EC 4.1.3.6
   Citrate ⇌ Acetate + Oxaloacetate  (cytosol)
   Genes: 1318635_._3_._peg_._1976 or 1318635_._3_._peg_._1975 or 1318635_._3_._peg_._1977

166. rxn02687 (rxn02687_c), EC 1.1.1.379, 1.2.1.-
   NAD + (R)-Mandelate ⇌ NADH + H+ + Benzoylformate  (cytosol)
   Genes: 1318635_._3_._peg_._106

167. 4-methyl-pentanoyl-ACP:malonyl-[acyl-carrier-protein] C-acyltransferase (decarboxylating) (rxn05413_c), EC 2.3.1.0
   Malonyl-acyl-carrierprotein- + 4-methyl-pentanoyl-ACP → CO2 + ACP + 6-methyl-3-oxo-heptanoyl-ACP  (cytosol)
   Genes: 1318635_._3_._peg_._2232 and 1318635_._3_._peg_._2237

168. ATP:sedoheptulose 1-phosphotransferase (rxn02703_c), EC 2.7.1.3
   ATP + Volemulose ⇌ ADP + Sedoheptulose 1-phosphate  (cytosol)
   Genes: 1318635_._3_._peg_._2083

169. reduced-riboflavin:NAD+ oxidoreductase (rxn08521_c), EC 1.5.1.30, 1.5.1.41
   NADH + 2 H+ + Riboflavin ⇌ NAD + Reduced riboflavin  (cytosol)
   Genes: 1318635_._3_._peg_._1764

170. 2-Acetolactate carboxy-lyase (rxn02113_c), EC 4.1.1.5
   H+ + ALCTT → CO2 + ACTN  (cytosol)
   Genes: 1318635_._3_._peg_._1958

171. NAD kinase (dTTP) (rxn10060_c), EC 2.7.1.23
   NAD + TTP ⇌ NADP + H+ + dTDP  (cytosol)
   Genes: 1318635_._3_._peg_._1010

172. methionyl aminopeptidase (rxn12638_c)
   H2O + gly-pro-L → Glycine + L-Proline  (cytosol)
   Genes: 1318635_._3_._peg_._1204 or (1318635_._3_._peg_._1768 or 1318635_._3_._peg_._320)

173. FACOAL150(anteiso) (rxn05248_c), EC 6.2.1.3
   ATP + CoA + fa4 → PPi + AMP + fa4coa  (cytosol)
   Genes: 1318635_._3_._peg_._2620

174. lactate oxidation (rxn08792_c), EC 1.1.2.3
   L-Lactate + Ubiquinone-8 → Pyruvate + Ubiquinol-8  (cytosol)
   Genes: 1318635_._3_._peg_._1449 or 1318635_._3_._peg_._2697 or 1318635_._3_._peg_._2757 or 1318635_._3_._peg_._723

175. 2-Acetolactate pyruvate-lyase (carboxylating) (rxn02185_c), EC 2.2.1.6
   TPP + ALCTT ⇌ Pyruvate + 2-Hydroxyethyl-ThPP  (cytosol)
   Genes: 1318635_._3_._peg_._1959

176. 6-methyl-heptanoyl-ACP:malonyl-[acyl-carrier-protein] C-acyltransferase (decarboxylating) (rxn05417_c), EC 2.3.1.0
   Malonyl-acyl-carrierprotein- + 6-methyl-heptanoyl-ACP → CO2 + ACP + 8-methyl-3-oxo-nonanoyl-ACP  (cytosol)
   Genes: 1318635_._3_._peg_._2232 and 1318635_._3_._peg_._2237

177. Citramalyl-CoA hydro-lyase (rxn01804_c), EC 4.2.1.56
   Citramalyl-CoA ⇌ H2O + Itaconyl-CoA  (cytosol)
   Genes: 1318635_._3_._peg_._2812 or 1318635_._3_._peg_._415

178. isopentadecanoyl-Diacylglycerol kinase (rxn10256_c), EC 2.7.1.107
   ATP + 1,2-Diisopentadecanoyl-sn-glycerol ⇌ ADP + 1,2-diisopentadecanoyl-sn-glycerol 3-phosphate  (cytosol)
   Genes: 1318635_._3_._peg_._1644

179. isopentadecanoyl-phosphatidate cytidylyltransferase (rxn10223_c), EC 2.7.7.41
   CTP + 1,2-diisopentadecanoyl-sn-glycerol 3-phosphate ⇌ PPi + H+ + CDP-1,2-diisopentadecanoylglycerol  (cytosol)
   Genes: 1318635_._3_._peg_._1705

180. Biuret amidohydrolase (rxn03848_c), EC 3.5.1.84
   H2O + H+ + Biuret ⇌ CO2 + NH3 + Urea  (cytosol)
   Genes: 1318635_._3_._peg_._1443

181. D-ribose aldose-ketose-isomerase (rxn00798_c), EC 5.3.1.20
   D-Ribose ⇌ D-Ribulose  (cytosol)
   Genes: 1318635_._3_._peg_._82

182. diacylglycerol kinase (n-C18:1) (rxn08300_c), EC 2.7.1.107
   ATP + 1,2-Diacyl-sn-glycerol dioctadec-11-enoyl ⇌ ADP + 1,2-dioctadec-11-enoyl-sn-glycerol 3-phosphate  (cytosol)
   Genes: 1318635_._3_._peg_._1644

183. CDP-diacylglycerol synthetase (n-C18:1) (rxn08312_c), EC 2.7.7.41
   CTP + 1,2-dioctadec-11-enoyl-sn-glycerol 3-phosphate ⇌ PPi + H+ + CDP-1,2-dioctadec-11-enoylglycerol  (cytosol)
   Genes: 1318635_._3_._peg_._1705

184. diacylglycerol kinase (n-C16:0) (rxn08297_c), EC 2.7.1.107
   ATP + 1,2-Diacyl-sn-glycerol dihexadecanoyl ⇌ ADP + 1,2-dihexadecanoyl-sn-glycerol 3-phosphate  (cytosol)
   Genes: 1318635_._3_._peg_._1644

185. CDP-diacylglycerol synthetase (n-C16:0) (rxn08309_c), EC 2.7.7.41
   CTP + 1,2-dihexadecanoyl-sn-glycerol 3-phosphate ⇌ PPi + H+ + CDP-1,2-dihexadecanoylglycerol  (cytosol)
   Genes: 1318635_._3_._peg_._1705

186. isopentadecanoyl-lipoteichoic acid synthesis (n=24), unlinked, D-alanine substituted (rxn10322_c)
   24 ATP + 24 D-Alanine + Isopentadecanoyllipoteichoic acid (n=24), linked, unsubstituted → 24 PPi + 24 AMP + 48 H+ + Isopentadecanoyllipoteichoic acid (n=24), linked, D-alanine substituted  (cytosol)
   Genes: 1318635_._3_._peg_._894

187. Undecaprenyl-diphospho-N-acetylmuramoyl-(N-acetylglucosamine)- (rxn03406_c), EC 6.3.1.2
   ATP + NH3 + Undecaprenyl-diphospho-N-acetylmuramoyl-(N-acetylglucosamine)-L-alanyl-D-glutamyl-L-lysyl-D-alanyl-D-alanine → ADP + Phosphate + H+ + Undecaprenyl-diphospho-N-acetylmuramoyl-(N-acetylglucosamine)-L-alanyl-D-glutaminyl-L-lysyl-D-alanyl-D-alanine  (cytosol)
   Genes: 1318635_._3_._peg_._1776

188. guanylate kinase (GMP:dATP) (rxn09562_c)
   H+ + dATP + GMP ⇌ GDP + dADP  (cytosol)
   Genes: 1318635_._3_._peg_._1754

189. rxn03282 (rxn03282_c), EC 1.1.1.1
   NAD + 5beta-Cholestane-3alpha,7alpha,26-triol ⇌ NADH + H+ + 3alpha,7alpha-Dihydroxy-5beta-cholestan-26-al  (cytosol)
   Genes: 1318635_._3_._peg_._2342 or 1318635_._3_._peg_._873

190. Isomaltose 6-alpha-D-glucanohydrolase (rxn01259_c), EC 3.2.1.10
   H2O + Brachiose → 2 D-Glucose  (cytosol)
   Genes: 1318635_._3_._peg_._1088 or 1318635_._3_._peg_._2834

191. RNA transcription (rxn13784_c)
   → RNA transcription  (cytosol)
   Genes: 1318635_._3_._peg_._1635 and 1318635_._3_._peg_._1700 and 1318635_._3_._peg_._1732 and 1318635_._3_._peg_._2645 and 1318635_._3_._peg_._2679 and 1318635_._3_._peg_._2680 and 1318635_._3_._peg_._2997 and 1318635_._3_._peg_._2998 and 1318635_._3_._peg_._3092

192. N-Methylhexanamide amidohydrolase (rxn02584_c), EC 3.5.1.39
   H2O + N-Methylhexanamide ⇌ Methanamine + Hexanoate  (cytosol)
   Genes: 1318635_._3_._peg_._1029

193. ATP:[protein]-L-tyrosine O-phosphotransferase (receptor-type) (rxn06181_c), EC 2.7.10.1, 2.7.10.2, 2.7.12.1
   ATP + Protein tyrosine ⇌ ADP + Protein tyrosine phosphate  (cytosol)
   Genes: 1318635_._3_._peg_._1550

194. alpha-D-Hexose 1-phosphate 1,6-phosphomutase (rxn02379_c), EC 5.4.2.2
   alpha-D-Hexose 1-phosphate ⇌ alpha-D-Hexose 6-phosphate  (cytosol)
   Genes: 1318635_._3_._peg_._1091

195. Acetyl-CoA:maltose O-acetyltransferase (rxn01133_c), EC 2.3.1.79
   Acetyl-CoA + Maltose → CoA + Acetyl-maltose  (cytosol)
   Genes: 1318635_._3_._peg_._2570

196. isotetradecanoyl-lipoteichoic acid synthesis (n=24), unlinked, D-alanine substituted (rxn10321_c)
   24 ATP + 24 D-Alanine + Isotetradecanoyllipoteichoic acid (n=24), linked, unsubstituted → 24 PPi + 24 AMP + 48 H+ + Isotetradecanoyllipoteichoic acid (n=24), linked, D-alanine substituted  (cytosol)
   Genes: 1318635_._3_._peg_._894

197. aminopeptidase (rxn12643_c), EC 3.4.13.18
   H2O + Ala-Leu → L-Alanine + L-Leucine  (cytosol)
   Genes: 1318635_._3_._peg_._1204 or (1318635_._3_._peg_._1768 or 1318635_._3_._peg_._320)

198. Secondary_alcohol:NAD+ oxidoreductase (rxn05872_c), EC 1.1.1.1
   NAD + Secondary alcohol ⇌ NADH + H+ + Ketone  (cytosol)
   Genes: 1318635_._3_._peg_._2342 or 1318635_._3_._peg_._873

199. myristoyl-lipoteichoic acid synthesis (n=24), linked, glucose substituted (rxn10299_c), EC 2.4.1.52
   24 UDP-glucose + Myristoyllipoteichoic acid (n=24), linked, unsubstituted ⇌ 24 UDP + Myristoyllipoteichoic acid (n=24), linked, glucose substituted  (cytosol)
   Genes: 1318635_._3_._peg_._1000 or 1318635_._3_._peg_._999

200. FACOAL170(anteiso) (rxn05251_c), EC 6.2.1.3
   ATP + CoA + fa12 → PPi + AMP + fa12coa  (cytosol)
   Genes: 1318635_._3_._peg_._2620

201. Protein biosynthesis (rxn13782_c)
   → Protein biosynthesis  (cytosol)
   Genes: (1318635_._3_._peg_._1017 or 1318635_._3_._peg_._2595) and 1318635_._3_._peg_._115 and 1318635_._3_._peg_._1174 and 1318635_._3_._peg_._1175 and 1318635_._3_._peg_._1176 and 1318635_._3_._peg_._12 and 1318635_._3_._peg_._1378 and 1318635_._3_._peg_._1386 and 1318635_._3_._peg_._14 and 1318635_._3_._peg_._1418 and 1318635_._3_._peg_._1462 and 1318635_._3_._peg_._1463 and 1318635_._3_._peg_._1488 and 1318635_._3_._peg_._1617 and 1318635_._3_._peg_._1637 and 1318635_._3_._peg_._1638 and 1318635_._3_._peg_._1649 and 1318635_._3_._peg_._1654 and 1318635_._3_._peg_._1655 and 1318635_._3_._peg_._1710 and 1318635_._3_._peg_._1722 and 1318635_._3_._peg_._1726 and 1318635_._3_._peg_._1743 and 1318635_._3_._peg_._1750 and 1318635_._3_._peg_._1769 and 1318635_._3_._peg_._1771 and 1318635_._3_._peg_._1796 and 1318635_._3_._peg_._1797 and 1318635_._3_._peg_._1820 and 1318635_._3_._peg_._1821 and 1318635_._3_._peg_._1826 and 1318635_._3_._peg_._1853 and 1318635_._3_._peg_._1953 and 1318635_._3_._peg_._1965 and 1318635_._3_._peg_._2136 and 1318635_._3_._peg_._2453 and 1318635_._3_._peg_._2459 and 1318635_._3_._peg_._2487 and 1318635_._3_._peg_._2491 and 1318635_._3_._peg_._2631 and 1318635_._3_._peg_._2632 and 1318635_._3_._peg_._2644 and 1318635_._3_._peg_._2646 and 1318635_._3_._peg_._2647 and 1318635_._3_._peg_._2651 and 1318635_._3_._peg_._2652 and 1318635_._3_._peg_._2653 and 1318635_._3_._peg_._2654 and 1318635_._3_._peg_._2655 and 1318635_._3_._peg_._2656 and 1318635_._3_._peg_._2657 and 1318635_._3_._peg_._2658 and 1318635_._3_._peg_._2659 and 1318635_._3_._peg_._2660 and 1318635_._3_._peg_._2661 and 1318635_._3_._peg_._2662 and 1318635_._3_._peg_._2663 and 1318635_._3_._peg_._2664 and 1318635_._3_._peg_._2665 and 1318635_._3_._peg_._2666 and 1318635_._3_._peg_._2667 and 1318635_._3_._peg_._2668 and 1318635_._3_._peg_._2669 and 1318635_._3_._peg_._2670 and 1318635_._3_._peg_._2675 and 1318635_._3_._peg_._2676 and 1318635_._3_._peg_._2684 and 1318635_._3_._peg_._2690 and 1318635_._3_._peg_._2717 and 1318635_._3_._peg_._2753 and 1318635_._3_._peg_._2776 and 1318635_._3_._peg_._3093 and 1318635_._3_._peg_._881 and 1318635_._3_._peg_._949

202. 12-methyl-tridecanoyl-ACP:malonyl-[acyl-carrier-protein] C-acyltransferase (decarboxylating) (rxn05429_c), EC 2.3.1.0
   Malonyl-acyl-carrierprotein- + 12-methyl-tridecanoyl-ACP → CO2 + ACP + 14-methyl-3-oxo-pentadecanoyl-ACP  (cytosol)
   Genes: 1318635_._3_._peg_._2232 and 1318635_._3_._peg_._2237

203. isohexadecanoyl-Diacylglycerol kinase (rxn10258_c), EC 2.7.1.107
   ATP + 1,2-Diisohexadecanoyl-sn-glycerol ⇌ ADP + 1,2-diisohexadecanoyl-sn-glycerol 3-phosphate  (cytosol)
   Genes: 1318635_._3_._peg_._1644

204. isohexadecanoyl-phosphatidate cytidylyltransferase (rxn10225_c), EC 2.7.7.41
   CTP + 1,2-diisohexadecanoyl-sn-glycerol 3-phosphate ⇌ PPi + H+ + CDP-1,2-diisohexadecanoylglycerol  (cytosol)
   Genes: 1318635_._3_._peg_._1705

205. palmitoyl-lipoteichoic acid synthesis (n=24), unlinked, D-alanine substituted (rxn10316_c)
   24 ATP + 24 D-Alanine + Palmitoyllipoteichoic acid (n=24), linked, unsubstituted → 24 PPi + 24 AMP + 48 H+ + Palmitoyllipoteichoic acid (n=24), linked, D-alanine substituted  (cytosol)
   Genes: 1318635_._3_._peg_._894

206. isohexadecanoyl-lipoteichoic acid synthesis (n=24), unlinked, D-alanine substituted (rxn10324_c)
   24 ATP + 24 D-Alanine + Isohexadecanoyllipoteichoic acid (n=24), linked, unsubstituted → 24 PPi + 24 AMP + 48 H+ + Isohexadecanoyllipoteichoic acid (n=24), linked, D-alanine substituted  (cytosol)
   Genes: 1318635_._3_._peg_._894

207. fatty-acid--CoA ligase (hexadecenoate), peroxisomal (rxn09450_c)
   ATP + CoA + hexadecenoate → PPi + AMP + Hexadecenoyl-CoA  (cytosol)
   Genes: 1318635_._3_._peg_._2620

208. Maltodextrin glucosidase (dextrin) (rxn09989_c)
   5 H2O + Dextrin → 6 D-Glucose  (cytosol)
   Genes: 1318635_._3_._peg_._1088 or 1318635_._3_._peg_._2834

209. anteisopentadecanoyl-lipoteichoic acid synthesis (n=24), linked, glucose substituted (rxn10305_c), EC 2.4.1.52
   24 UDP-glucose + Anteisopentadecanoyllipoteichoic acid (n=24), linked, unsubstituted ⇌ 24 UDP + Anteisopentadecanoyllipoteichoic acid (n=24), linked, glucose substituted  (cytosol)
   Genes: 1318635_._3_._peg_._1000 or 1318635_._3_._peg_._999

210. UDPglucosamine 4-epimerase (rxn02737_c), EC 5.1.3.16
   UDP-glucosamine ⇌ UDP-galactosamine  (cytosol)
   Genes: 1318635_._3_._peg_._2122 or 1318635_._3_._peg_._763

211. Arbutin 6-phosphate glucohydrolase (rxn08025_c), EC 3.2.1.86
   H2O + Arbutin-6P ⇌ D-glucose-6-phosphate + Quinol  (cytosol)
   Genes: 1318635_._3_._peg_._1903 or 1318635_._3_._peg_._2304 or 1318635_._3_._peg_._540 or 1318635_._3_._peg_._680

212. 6-phospho-beta-glucosidase (rxn09992_c)
   H2O + Salicin-6P → D-glucose-6-phosphate + Saligenin  (cytosol)
   Genes: 1318635_._3_._peg_._1903 or 1318635_._3_._peg_._2304 or 1318635_._3_._peg_._540 or 1318635_._3_._peg_._680

213. ATP:erythritol 4-phosphotransferase (rxn01754_c), EC 2.7.1.27
   ATP + Phycite ⇌ ADP + D-Erythritol 4-phosphate  (cytosol)
   Genes: 1318635_._3_._peg_._2808 or 1318635_._3_._peg_._760

214. 3-Oxooctodecanoyl-ACP:malonyl-[acyl-carrier-protein] C-acyltransferase (decarboxylating) (rxn05460_c), EC 2.3.1.0
   hexadecanoyl-acp + Malonyl-acyl-carrierprotein- → CO2 + ACP + 3-Oxooctodecanoyl-ACP  (cytosol)
   Genes: 1318635_._3_._peg_._2232 and 1318635_._3_._peg_._2237

215. rxn04132 (rxn04132_c)
   H2O + 5-Hydroxyisourate → CO2 + H+ + (R)-Allantoin  (cytosol)

216. L-Lactate dehydrogenase (menaquinone) (rxn08793_c), EC 1.1.2.3
   L-Lactate + Menaquinone 8 → Pyruvate + Menaquinol 8  (cytosol)
   Genes: 1318635_._3_._peg_._1449 or 1318635_._3_._peg_._2697 or 1318635_._3_._peg_._2757 or 1318635_._3_._peg_._723

217. ATP:viomycin O-phosphotransferase (rxn02576_c), EC 2.7.1.103
   ATP + Viomycin ⇌ ADP + H+ + O-Phosphoviomycin  (cytosol)
   Genes: 1318635_._3_._peg_._1644

218. anteisopentadecanoyl-Diacylglycerol kinase (rxn10257_c), EC 2.7.1.107
   ATP + 1,2-Dianteisopentadecanoyl-sn-glycerol ⇌ ADP + 1,2-dianteisopentadecanoyl-sn-glycerol 3-phosphate  (cytosol)
   Genes: 1318635_._3_._peg_._1644

219. anteisopentadecanoyl-phosphatidate cytidylyltransferase (rxn10224_c), EC 2.7.7.41
   CTP + 1,2-dianteisopentadecanoyl-sn-glycerol 3-phosphate ⇌ PPi + H+ + CDP-1,2-dianteisopentadecanoylglycerol  (cytosol)
   Genes: 1318635_._3_._peg_._1705

220. anteisopentadecanoyl-lipoteichoic acid synthesis (n=24), unlinked, D-alanine substituted (rxn10323_c)
   24 ATP + 24 D-Alanine + Anteisopentadecanoyllipoteichoic acid (n=24), linked, unsubstituted → 24 PPi + 24 AMP + 47 H+ + Anteisopentadecanoyllipoteichoic acid (n=24), linked, D-alanine substituted  (cytosol)
   Genes: 1318635_._3_._peg_._894

221. Se-Adenosylselenohomocysteine hydrolase (rxn03378_c), EC 3.3.1.1
   H2O + Se-Adenosylselenohomocysteine ⇌ Adenosine + Selenohomocysteine  (cytosol)
   Genes: 1318635_._3_._peg_._2939

222. ATP:protein-L-histidine N(pi)-phosphotransferase (rxn06197_c), EC 2.7.13.1
   ATP + Protein histidine ⇌ ADP + H+ + Protein N-pros-phosphohistidine  (cytosol)
   Genes: 1318635_._3_._peg_._180 or 1318635_._3_._peg_._2288

223. FACOAL140(ISO) (rxn05247_c), EC 6.2.1.3
   ATP + CoA + fa1 → PPi + AMP + fa1coa  (cytosol)
   Genes: 1318635_._3_._peg_._2620

224. isotetradecanoyl-lipoteichoic acid synthesis (n=24), linked, glucose substituted (rxn10303_c), EC 2.4.1.52
   24 UDP-glucose + Isotetradecanoyllipoteichoic acid (n=24), linked, unsubstituted ⇌ 24 UDP + Isotetradecanoyllipoteichoic acid (n=24), linked, glucose substituted  (cytosol)
   Genes: 1318635_._3_._peg_._1000 or 1318635_._3_._peg_._999

225. rxn06750 (rxn06750_c), EC 2.4.99.8
   CMP-N-acetylneuraminate + GM2 ⇌ CMP + H+ + GD2  (cytosol)
   Genes: 1318635_._3_._peg_._1761

226. PPTT (rxn03892_c), EC 2.5.1.-, 2.5.1.33
   Isopentenyldiphosphate + pendp → PPi + H+ + all-trans-Hexaprenyl diphosphate  (cytosol)
   Genes: (1318635_._3_._peg_._2287 or 1318635_._3_._peg_._2479) or 1318635_._3_._peg_._2478

227. trans-hexaprenyltranstransferase (rxn03891_c), EC 2.5.1.-, 2.5.1.30
   Isopentenyldiphosphate + all-trans-Hexaprenyl diphosphate → PPi + H+ + all-trans-Heptaprenyl diphosphate  (cytosol)
   Genes: (1318635_._3_._peg_._2287 or 1318635_._3_._peg_._2479) and 1318635_._3_._peg_._2478

228. rxn12008 (rxn12008_c), EC 2.5.1.-
   Isopentenyldiphosphate + all-trans-Heptaprenyl diphosphate → PPi + H+ + Farnesylfarnesylgeraniol  (cytosol)

229. [Protein]-L-serine epimerase (rxn06870_c), EC 5.1.1.16
   Protein serine ⇌ [Protein]-D-serine  (cytosol)
   Genes: 1318635_._3_._peg_._897

230. FACOAL170(ISO) (rxn05252_c), EC 6.2.1.3
   ATP + CoA + fa11 → PPi + AMP + fa11coa  (cytosol)
   Genes: 1318635_._3_._peg_._2620

231. CMP-N-acetylneuraminate:alpha-N-acetylneuraminyl-2,3-beta-D-galactoside alpha-2,8-N-acetylneuraminyltransferase (rxn06728_c), EC 2.4.99.8
   CMP-N-acetylneuraminate + alpha-N-Acetylneuraminyl-2,3-beta-D-galactosyl-R ⇌ CMP + H+ + alpha-N-Acetylneuraminyl-2,8-alpha-N-acetylneuraminyl-2,3-beta-D- galactosyl-R  (cytosol)
   Genes: 1318635_._3_._peg_._1761

232. S-Methyl-3-phospho-1-thio-D-glycerate phosphohydrolase (rxn03002_c), EC 3.1.3.14
   H2O + S-Methyl-3-phospho-1-thio-D-glycerate ⇌ Phosphate + H+ + S-Methyl-1-thio-D-glycerate  (cytosol)
   Genes: 1318635_._3_._peg_._854

233. isohexadecanoyl-lipoteichoic acid synthesis (n=24), linked, glucose substituted (rxn10306_c), EC 2.4.1.52
   24 UDP-glucose + Isohexadecanoyllipoteichoic acid (n=24), linked, unsubstituted ⇌ 24 UDP + Isohexadecanoyllipoteichoic acid (n=24), linked, glucose substituted  (cytosol)
   Genes: 1318635_._3_._peg_._1000 or 1318635_._3_._peg_._999

234. Lysolecithin 2,3-acylmutase (rxn02391_c), EC 5.4.1.1
   3-Lysolecithin ⇌ 2-Lysolecithin  (cytosol)
   Genes: 1318635_._3_._peg_._1057 or 1318635_._3_._peg_._1134

235. FACOAL150(ISO) (rxn05249_c), EC 6.2.1.3
   ATP + CoA + fa3 → PPi + AMP + fa3coa  (cytosol)
   Genes: 1318635_._3_._peg_._2620

236. CoA,glutathione:NADP+ oxidoreductase (disulfide-forming) (rxn03980_c), EC 1.8.1.10
   NADP + CoA + GSH ⇌ NADPH + CoA-glutathione  (cytosol)
   Genes: 1318635_._3_._peg_._163

237. Dihydrolipoamide:NAD+ oxidoreductase (rxn01241_c), EC 1.8.1.4
   NAD + Dihydrolipoamide ⇌ NADH + H+ + Lipoamide  (cytosol)
   Genes: 1318635_._3_._peg_._1577 or 1318635_._3_._peg_._1448

238. 2-oxoglutarate:[dihydrolipoyllysine-residue succinyltransferase]-lipoyllysine 2-oxidoreductase (decarboxylating, acceptor-succinylating) (rxn01243_c), EC 1.2.4.2
   2-Oxoglutarate + H+ + Lipoamide ⇌ CO2 + S-Succinyldihydrolipoamide  (cytosol)
   Genes: 1318635_._3_._peg_._527

239. diacylglycerol kinase (n-C12:0) (rxn08294_c), EC 2.7.1.107
   ATP + 1,2-Diacyl-sn-glycerol didodecanoyl ⇌ ADP + 1,2-didodecanoyl-sn-glycerol 3-phosphate  (cytosol)
   Genes: 1318635_._3_._peg_._1644

240. CDP-diacylglycerol synthetase (n-C12:0) (rxn08306_c), EC 2.7.7.41
   CTP + 1,2-didodecanoyl-sn-glycerol 3-phosphate ⇌ PPi + H+ + CDP-1,2-didodecanoylglycerol  (cytosol)
   Genes: 1318635_._3_._peg_._1705

241. 6-phospho-beta-D-glucosyl-(1->4)-D-glucose 6-phosphoglucohydrolase (rxn00608_c), EC 3.2.1.86
   H2O + cellobiose 6-phoshate → D-Glucose + D-glucose-6-phosphate  (cytosol)
   Genes: (1318635_._3_._peg_._1903 or 1318635_._3_._peg_._2304 or 1318635_._3_._peg_._540 or 1318635_._3_._peg_._680) or (1318635_._3_._peg_._1903 or 1318635_._3_._peg_._2304 or 1318635_._3_._peg_._540 or 1318635_._3_._peg_._680)

242. Undecaprenyl-diphospho-N-acetylmuramoyl-(N-acetylglucosamine)- (rxn03409_c), EC 6.3.1.2
   ATP + NH3 + Undecaprenyl-diphospho-N-acetylmuramoyl--N-acetylglucosamine-L-ala-D-glu-meso-2-6-diaminopimeloyl-D-ala-D-ala → ADP + Phosphate + H+ + Undecaprenyl-diphospho-N-acetylmuramoyl-(N-acetylglucosamine)-L-alanyl-D-glutaminyl-meso-2,6-diaminopimeloyl-D-alanyl-D-alanine  (cytosol)
   Genes: 1318635_._3_._peg_._1776

243. rxn03931 (rxn03931_c), EC 3.7.1.-
   H2O + DKDI → H+ + DKH  (cytosol)
   Genes: 1318635_._3_._peg_._248

244. ATP:5-dehydro-2-deoxy-D-gluconate 6-phosphotransferase (rxn03932_c)
   ATP + DKH ⇌ ADP + H+ + DKHP  (cytosol)
   Genes: 1318635_._3_._peg_._246 and 1318635_._3_._peg_._247

245. adenylate kinase (Inorganic triphosphate) (rxn10052_c)
   AMP + Triphosphate ⇌ ADP + PPi  (cytosol)
   Genes: 1318635_._3_._peg_._2649

246. rxn04133 (rxn04133_c)
   H2O + 5-Hydroxyisourate → CO2 + H+ + Allantoin  (cytosol)

247. 8-methyl-nonanoyl-ACP:malonyl-[acyl-carrier-protein] C-acyltransferase (decarboxylating) (rxn05421_c), EC 2.3.1.0
   Malonyl-acyl-carrierprotein- + 8-methyl-nonanoyl-ACP → CO2 + ACP + 10-methyl-3-oxo-undecanoyl-ACP  (cytosol)
   Genes: 1318635_._3_._peg_._2232 and 1318635_._3_._peg_._2237

248. hydrogen peroxide reductase (thioredoxin) (rxn09296_c), EC 1.11.1.-
   H2O2 + trdrd → 2 H2O + trdox  (cytosol)
   Genes: Thioredoxin or Thioredoxin

249. Cystathionine L-homocysteine-lyase (deaminating) (rxn00950_c), EC 4.4.1.8
   H2O + Cystathionine → NH3 + Pyruvate + Homocysteine  (cytosol)
   Genes: 1318635_._3_._peg_._1002

250. isotetradecanoyl-Diacylglycerol kinase (rxn10255_c), EC 2.7.1.107
   ATP + 1,2-Diisotetradecanoyl-sn-glycerol ⇌ ADP + 1,2-diisotetradecanoyl-sn-glycerol 3-phosphate  (cytosol)
   Genes: 1318635_._3_._peg_._1644

251. isotetradecanoyl-phosphatidate cytidylyltransferase (rxn10222_c), EC 2.7.7.41
   CTP + 1,2-diisotetradecanoyl-sn-glycerol 3-phosphate ⇌ PPi + H+ + CDP-1,2-diisotetradecanoylglycerol  (cytosol)
   Genes: 1318635_._3_._peg_._1705

252. S-Alkyl-L-cysteine S-oxide alkyl-sulfenate-lyase (rxn06517_c), EC 4.4.1.4
   S-Alkyl-L-cysteine S-oxide ⇌ Dehydroalanine + Alkyl sulfenate  (cytosol)
   Genes: 1318635_._3_._peg_._1002

253. fatty-acid--CoA ligase (octadecenoate) (rxn09448_c)
   ATP + CoA + octadecenoate → PPi + AMP + Octadecenoyl-CoA  (cytosol)
   Genes: 1318635_._3_._peg_._2620

254. diacylglycerol kinase (n-C14:0) (rxn08295_c), EC 2.7.1.107
   ATP + 1,2-Diacyl-sn-glycerol ditetradecanoyl ⇌ ADP + 1,2-ditetradecanoyl-sn-glycerol 3-phosphate  (cytosol)
   Genes: 1318635_._3_._peg_._1644

255. CDP-diacylglycerol synthetase (n-C14:0) (rxn08307_c), EC 2.7.7.41
   CTP + 1,2-ditetradecanoyl-sn-glycerol 3-phosphate ⇌ PPi + H+ + CDP-1,2-ditetradecanoylglycerol  (cytosol)
   Genes: 1318635_._3_._peg_._1705

256. 2-dehydropantoate formaldehyde-lyase (3-methyl-2-oxobutanoate-forming) (rxn00905_c), EC 2.1.2.11, 4.1.2.12
   2-Dehydropantoate ⇌ Formaldehyde + 3-Methyl-2-oxobutanoate  (cytosol)
   Genes: 1318635_._3_._peg_._1872

257. formaldehyde:NAD+ oxidoreductase (mycothiol-formylating) (rxn03618_c), EC 1.2.1.-, 1.2.1.66
   NAD + Formaldehyde + Mycothiol ⇌ NADH + H+ + S-Formylmycothiol  (cytosol)
   Genes: 1318635_._3_._peg_._106

258. 10-methyl-undecanoyl-ACP:malonyl-[acyl-carrier-protein] C-acyltransferase (decarboxylating) (rxn05425_c), EC 2.3.1.0
   Malonyl-acyl-carrierprotein- + 10-methyl-undecanoyl-ACP → CO2 + ACP + 12-methyl-3-oxo-tridecanoyl-ACP  (cytosol)
   Genes: 1318635_._3_._peg_._2232 and 1318635_._3_._peg_._2237

259. 4-(phosphonooxy)threonine:NAD oxidoreductase (rxn11663_c), EC 1.1.1.262
   NAD + 4-(Phosphonooxy)-threonine ⇌ NADH + CO2 + 3-Amino-2-oxopropyl phosphate  (cytosol)
   Genes: 1318635_._3_._peg_._2884

260. diacylglycerol kinase (n-C16:1) (rxn08298_c), EC 2.7.1.107
   ATP + 1,2-Diacyl-sn-glycerol dihexadec-9-enoyl ⇌ ADP + 1,2-dihexadec-9-enoyl-sn-glycerol 3-phosphate  (cytosol)
   Genes: 1318635_._3_._peg_._1644

261. CDP-diacylglycerol synthetase (n-C16:1) (rxn08310_c), EC 2.7.7.41
   CTP + 1,2-dihexadec-9-enoyl-sn-glycerol 3-phosphate ⇌ PPi + H+ + CDP-1,2-dihexadec-9-enoylglycerol  (cytosol)
   Genes: 1318635_._3_._peg_._1705

262. 2-octaprenyl-6-methoxyphenol hydroxylase (rxn12224_c)
   O2 + 2-Octaprenyl-6-methoxyphenol → H2O + 2-Octaprenyl-6-methoxy-1,4-benzoquinone  (cytosol)

263. CDP-glycerol:poly(glycerophosphate) glycerophosphotransferase (rxn10192_c), EC 2.7.8.12
   45 CDPglycerol + N-Acetyl-beta-D-mannosaminyl-1,4-N-acetyl-D- glucosaminyldiphosphoundecaprenol → 45 CMP + 45 H+ + Prenol-45n teichoic acid  (cytosol)

264. Poly(glycerol-phosphate) alpha-glucosyltransferase (rxn10193_c), EC 2.4.1.52
   45 UDP-glucose + Prenol-45n teichoic acid ⇌ 45 UDP + Prenol-45n teichoic acid-glucose substituted  (cytosol)
   Genes: 1318635_._3_._peg_._1000 or 1318635_._3_._peg_._999

265. D-alanine-poly(phosphoribitol) ligase (rxn10191_c), EC 6.1.1.13
   45 ATP + 45 D-Alanine + Prenol-45n teichoic acid → 45 PPi + 45 AMP + 90 H+ + Prenol-45n teichoic acid-alanine substituted  (cytosol)
   Genes: 1318635_._3_._peg_._891 and 1318635_._3_._peg_._892 and 1318635_._3_._peg_._894

266. Lysophospholipase L1 (2-acylglycerophosphoglycerol, n-C18:0) (periplasm) (rxn08815_c), EC 3.1.1.5
   H+ + ocdca + Glycerophosphoglycerol → H2O + 1-Acyl-sn-glycero-3-phosphoglycerol octadecanoyl  (cytosol)

267. Phospholipase A2 (phosphatidylglycerol, n-C18:0) (periplasm) (rxn09163_c), EC 3.1.1.4
   H+ + ocdca + 1-Acyl-sn-glycero-3-phosphoglycerol octadecanoyl → H2O + Phosphatidylglycerol dioctadecanoyl  (cytosol)

268. stearoyl-cardiolipin synthase (rxn10336_c)
   2 Phosphatidylglycerol dioctadecanoyl → Glycerol + Stearoylcardiolipin (B. subtilis)  (cytosol)

269. stearoyl-UDP-glucosyltransferase (monoglucosyl) (rxn10282_c)
   UDP-glucose + 1,2-Diacyl-sn-glycerol dioctadecanoyl → UDP + Monoglucosyl-1,2 distearoylglycerol  (cytosol)

270. stearoyl-UDP-glucosyltransferase (diglucosyl) (rxn10273_c)
   UDP-glucose + Monoglucosyl-1,2 distearoylglycerol → UDP + Diglucosyl-1,2 distearoylglycerol  (cytosol)

271. stearoyl-lipoteichoic acid synthesis (n=24), linked, unsubstituted (rxn10291_c), EC 2.7.8.12
   24 CDPglycerol + Diglucosyl-1,2 distearoylglycerol → 24 CMP + 24 H+ + Stearoyllipoteichoic acid (n=24), linked, unsubstituted  (cytosol)

272. stearoyl-lipoteichoic acid synthesis (n=24), linked, glucose substituted (rxn10300_c), EC 2.4.1.52
   24 UDP-glucose + Stearoyllipoteichoic acid (n=24), linked, unsubstituted ⇌ 24 UDP + Stearoyllipoteichoic acid (n=24), linked, glucose substituted  (cytosol)
   Genes: 1318635_._3_._peg_._1000 or 1318635_._3_._peg_._999

273. stearoyl-lipoteichoic acid synthesis (n=24), unlinked, D-alanine substituted (rxn10318_c)
   24 ATP + 24 D-Alanine + Stearoyllipoteichoic acid (n=24), linked, unsubstituted → 24 PPi + 24 AMP + 48 H+ + Stearoyllipoteichoic acid (n=24), linked, D-alanine substituted  (cytosol)
   Genes: 1318635_._3_._peg_._894

274. stearoyl-lipoteichoic acid synthesis (n=24), linked, N-acetylglucosamine substituted (rxn10309_c), EC 2.7.8.-
   24 UDP-N-acetylglucosamine + Stearoyllipoteichoic acid (n=24), linked, unsubstituted → 24 UDP + Stearoyllipoteichoic acid (n=24), linked, N-acetyl-D-glucosamine  (cytosol)

275. Adenosine 3',5'-bisphosphate 3'-phosphohydrolase (rxn00137_c), EC 3.1.3.7
   H2O + Adenosine 3-5-bisphosphate → Phosphate + AMP  (cytosol)

276. 2-octaprenylphenol hydroxylase (rxn12225_c)
   O2 + 2 2-Octaprenylphenol → 2 2-Octaprenyl-6-hydroxyphenol  (cytosol)

277. isoheptadecanoyl-UDP-glucosyltransferase (monoglucosyl) (rxn10283_c)
   UDP-glucose + 1,2-Diisoheptadecanoyl-sn-glycerol → UDP + Monoglucosyl-1,2 diisoheptadecanoylglycerol  (cytosol)

278. isoheptadecanoyl-UDP-glucosyltransferase (diglucosyl) (rxn10274_c)
   UDP-glucose + Monoglucosyl-1,2 diisoheptadecanoylglycerol → UDP + Diglucosyl-1,2 diisoheptadecanoylglycerol  (cytosol)

279. isoheptadecanoyl-lipoteichoic acid synthesis (n=24), linked, unsubstituted (rxn10292_c), EC 2.7.8.12
   24 CDPglycerol + Diglucosyl-1,2 diisoheptadecanoylglycerol → 24 CMP + 24 H+ + Isoheptadecanoyllipoteichoic acid (n=24), linked, unsubstituted  (cytosol)

280. isoheptadecanoyl-lipoteichoic acid synthesis (n=24), linked, glucose substituted (rxn10301_c), EC 2.4.1.52
   24 UDP-glucose + Isoheptadecanoyllipoteichoic acid (n=24), linked, unsubstituted ⇌ 24 UDP + Isoheptadecanoyllipoteichoic acid (n=24), linked, glucose substituted  (cytosol)
   Genes: 1318635_._3_._peg_._1000 or 1318635_._3_._peg_._999

281. isoheptadecanoyl-lipoteichoic acid synthesis (n=24), unlinked, D-alanine substituted (rxn10319_c)
   24 ATP + 24 D-Alanine + Isoheptadecanoyllipoteichoic acid (n=24), linked, unsubstituted → 24 PPi + 24 AMP + 48 H+ + Isoheptadecanoyllipoteichoic acid (n=24), linked, D-alanine substituted  (cytosol)
   Genes: 1318635_._3_._peg_._894

282. isoheptadecanoyl-lipoteichoic acid synthesis (n=24), linked, N-acetylglucosamine substituted (rxn10310_c), EC 2.7.8.-
   24 UDP-N-acetylglucosamine + Isoheptadecanoyllipoteichoic acid (n=24), linked, unsubstituted → 24 UDP + Isoheptadecanoyllipoteichoic acid (n=24), linked, N-acetyl-D-glucosamine  (cytosol)

283. Lysophospholipase L2 (2-acylglycerophosphoethanolamine, n-C18:0) (rxn08843_c), EC 3.1.1.5
   H+ + Glycerophosphoethanolamine + ocdca → H2O + 2-Acyl-sn-glycero-3-phosphoethanolamine (n-C18:0)  (cytosol)

284. Phospholipase A1 (phosphatidylethanolamine, n-C18:0) (periplasm) (rxn09135_c), EC 3.1.1.32
   H+ + ocdca + 2-Acyl-sn-glycero-3-phosphoethanolamine (n-C18:0) → H2O + phosphatidylethanolamine dioctadecanoyl  (cytosol)

285. anteisoheptadecanoyl-UDP-glucosyltransferase (monoglucosyl) (rxn10284_c)
   UDP-glucose + 1,2-Dianteisoheptadecanoyl-sn-glycerol → UDP + Monoglucosyl-1,2 dianteisoheptadecanoylglycerol  (cytosol)

286. anteisoheptadecanoyl-UDP-glucosyltransferase (diglucosyl) (rxn10275_c)
   UDP-glucose + Monoglucosyl-1,2 dianteisoheptadecanoylglycerol → UDP + Diglucosyl-1,2 dianteisoheptadecanoylglycerol  (cytosol)

287. anteisoheptadecanoyl-lipoteichoic acid synthesis (n=24), linked, unsubstituted (rxn10293_c), EC 2.7.8.12
   24 CDPglycerol + Diglucosyl-1,2 dianteisoheptadecanoylglycerol → 24 CMP + 24 H+ + Anteisoheptadecanoyllipoteichoic acid (n=24), linked, unsubstituted  (cytosol)

288. anteisoheptadecanoyl-lipoteichoic acid synthesis (n=24), linked, glucose substituted (rxn10302_c), EC 2.4.1.52
   24 UDP-glucose + Anteisoheptadecanoyllipoteichoic acid (n=24), linked, unsubstituted ⇌ 24 UDP + Anteisoheptadecanoyllipoteichoic acid (n=24), linked, glucose substituted  (cytosol)
   Genes: 1318635_._3_._peg_._1000 or 1318635_._3_._peg_._999

289. anteisoheptadecanoyl-lipoteichoic acid synthesis (n=24), unlinked, D-alanine substituted (rxn10320_c)
   24 ATP + 24 D-Alanine + Anteisoheptadecanoyllipoteichoic acid (n=24), linked, unsubstituted → 24 PPi + 24 AMP + 48 H+ + Anteisoheptadecanoyllipoteichoic acid (n=24), linked, D-alanine substituted  (cytosol)
   Genes: 1318635_._3_._peg_._894

290. anteisoheptadecanoyl-lipoteichoic acid synthesis (n=24), linked, N-acetylglucosamine substituted (rxn10311_c), EC 2.7.8.-
   24 UDP-N-acetylglucosamine + Anteisoheptadecanoyllipoteichoic acid (n=24), linked, unsubstituted → 24 UDP + Anteisoheptadecanoyllipoteichoic acid (n=24), linked, N-acetyl-D-glucosamine  (cytosol)

291. TECA4S (rxn10197_c)
   H2O + 30 UDP-glucose + 30 UDP-N-acetyl-D-galactosamine → 30 UDP + 30 H+ + 30 UMP + tcam  (cytosol)

292. Methyltransferase (rxn11944_c), EC 2.1.1.-
   S-Adenosyl-L-methionine + Tetrahydropteroyltri-L-glutamate → S-Adenosyl-homocysteine + H+ + 5-Methyltetrahydropteroyltri-L-glutamate  (cytosol)
   Genes: 1318635_._3_._peg_._708

293. S-adenosylmethione:2-demthylmenaquinone methyltransferase (menaquinone 7) (rxn13661_c)
   S-Adenosyl-homocysteine + H+ + Menaquinone 7 → S-Adenosyl-L-methionine + 2dmmq7  (cytosol)

294. 1,4-dihydroxy-2-naphthoate octaprenyltransferase (rxn05267_c)
   NADH + CO2 + PPi + H+ + 2dmmq7 → NAD + 1-4-Dihydroxy-2-naphthoate + all-trans-Heptaprenyl diphosphate  (cytosol)

295. biotin-carboxyl-carrier-protein:carbon-dioxide ligase (ADP-forming) (rxn06672_c), EC 6.3.4.14
   ATP + H2CO3 + Holo-[carboxylase] ⇌ ADP + Phosphate + H+ + Carboxybiotin-carboxyl-carrier protein  (cytosol)
   Genes: 1318635_._3_._peg_._2229 and 1318635_._3_._peg_._2231

296. Acetyl-CoA:carbon-dioxide ligase (ADP-forming) (rxn06673_c), EC 6.4.1.2
   Acetyl-CoA + Carboxybiotin-carboxyl-carrier protein → Malonyl-CoA + Holo-[carboxylase]  (cytosol)
   Genes: 1318635_._3_._peg_._2227 and 1318635_._3_._peg_._2228

297. glycogen synthase (ADPGlc) (rxn08615_c), EC 2.4.1.21
   ADPglucose + glycogen(n-1) ⇌ ADP + Glycogen  (cytosol)
   Genes: 1318635_._3_._peg_._2142

298. 1,4-alpha-glucan-branching enzyme (rxn05740_c)
   Phosphate + Glycogen ⇌ Glucose-1-phosphate + glycogen(n-1)  (cytosol)
   Genes: 1318635_._3_._peg_._2141